One subsystem of iEcSMS35_1347 (USDBioinformatics/SBML2DB), a genome-scale metabolic model of Escherichia coli SMS-3-5: 22 reactions and 23 genes.
The model file names no subsystems; reactions are grouped by the subsystem or pathway that their identifiers have in BiGG, VMH, KEGG or MetaCyc, so a group may be only a fragment of its pathway.

1. Alanyl-tRNA synthetase, EC 6.1.1.7
   L-Alanine + ATP + tRNA(Ala) → L-Alanyl-tRNA(Ala) + AMP + Diphosphate  (cytosol)
   Genes: alaS [EcSMS35_2820]

2. Arginyl-tRNA synthetase, EC 6.1.1.19
   L-Arginine + ATP + tRNA(Arg) → AMP + L-Arginyl-tRNA(Arg) + Diphosphate  (cytosol)
   Genes: argS [EcSMS35_1310]

3. Asparaginyl-tRNA synthetase, EC 6.1.1.22
   L-Asparagine + ATP + tRNA(Asn) → AMP + L-Asparaginyl-tRNA(Asn) + Diphosphate  (cytosol)
   Genes: asnS [EcSMS35_2190]

4. Aspartyl-tRNA synthetase, EC 6.1.1.12, 6.1.1.23
   L-Aspartate + ATP + tRNA(Asp) → AMP + L-Aspartyl-tRNA(Asp) + Diphosphate  (cytosol)
   Genes: aspS [EcSMS35_1320]

5. Cysteinyl-tRNA synthetase, EC 6.1.1.15, 6.1.1.16
   ATP + L-Cysteine + tRNA(Cys) → AMP + L-Cysteinyl-tRNA(Cys) + Diphosphate  (cytosol)
   Genes: cysS [EcSMS35_0571]

6. Glutaminyl-tRNA synthetase, EC 6.1.1.18
   ATP + L-Glutamine + tRNA(Gln) → AMP + L-Glutaminyl-tRNA(Gln) + Diphosphate  (cytosol)
   Genes: glnS [EcSMS35_0702]

7. Glycyl-tRNA synthetase, EC 6.1.1.14
   ATP + Glycine + tRNA(Gly) → AMP + Glycyl-tRNA(Gly) + Diphosphate  (cytosol)
   Genes: glyS [EcSMS35_3881] and glyQ [EcSMS35_3882]

8. Histidyl-tRNA synthetase, EC 6.1.1.21
   ATP + L-Histidine + tRNA(His) → AMP + L-Histidyl-tRNA(His) + Diphosphate  (cytosol)
   Genes: hisS [EcSMS35_2666]

9. Isoleucyl-tRNA synthetase, EC 6.1.1.5
   ATP + L-Isoleucine + tRNA(Ile) → AMP + L-Isoleucyl-tRNA(Ile) + Diphosphate  (cytosol)
   Genes: ileS [EcSMS35_0024]

10. Leucyl-tRNA synthetase, EC 6.1.1.4
   ATP + L-Leucine + tRNA(Leu) → AMP + L-Leucyl-tRNA(Leu) + Diphosphate  (cytosol)
   Genes: leuS [EcSMS35_0662]

11. Lysyl-tRNA synthetase, EC 6.1.1.6
   ATP + L-Lysine + tRNA(Lys) → AMP + L-Lysine-tRNA (Lys) + Diphosphate  (cytosol)
   Genes: lysS [EcSMS35_3023]

12. Methionyl-tRNA synthetase, EC 6.1.1.10
   ATP + L-Methionine + tRNA(Met) → AMP + L-Methionyl-tRNA (Met) + Diphosphate  (cytosol)
   Genes: metG [EcSMS35_0929]

13. Methionyl-tRNA formyltransferase, EC 2.1.2.9
   10-Formyltetrahydrofolate + L-Methionyl-tRNA (Met) → N-Formylmethionyl-tRNA + H+ + 5,6,7,8-Tetrahydrofolate  (cytosol)
   Genes: fmt [EcSMS35_3583]

14. Phenylalanyl-tRNA synthetase, EC 6.1.1.20
   ATP + L-Phenylalanine + tRNA(Phe) → AMP + L-Phenylalanyl-tRNA(Phe) + Diphosphate  (cytosol)
   Genes: pheT [EcSMS35_1477] and pheS [EcSMS35_1476]

15. Prolyl-tRNA synthetase, EC 6.1.1.15
   ATP + L-Proline + tRNA(Pro) → AMP + Diphosphate + L-Prolyl-tRNA(Pro)  (cytosol)
   Genes: proS [EcSMS35_0206]

16. Seryl-tRNA synthetase, EC 6.1.1.11
   ATP + L-Serine + tRNA(Ser) → AMP + Diphosphate + L-Seryl-tRNA(Ser)  (cytosol)
   Genes: serS [EcSMS35_2227]

17. Seryl-tRNA synthetase (selenocystein), EC 6.1.1.11
   ATP + L-Serine + tRNA(SeCys) → AMP + Diphosphate + L-Seryl-tRNA(Sec)  (cytosol)
   Genes: serS [EcSMS35_2227]

18. selenocysteine synthase, EC 2.9.1.1
   Selenophosphate + L-Seryl-tRNA(Sec) → H+ + Phosphate + L-Selenocysteinyl-tRNA(Sec)  (cytosol)
   Genes: selA [EcSMS35_3919]

19. Threonyl-tRNA synthetase, EC 6.1.1.3
   ATP + L-Threonine + tRNA(Thr) → AMP + Diphosphate + L-Threonyl-tRNA(Thr)  (cytosol)
   Genes: thrS [EcSMS35_1472]

20. Tryptophanyl-tRNA synthetase, EC 6.1.1.2
   ATP + tRNA(Trp) + L-Tryptophan → AMP + Diphosphate + L-Tryptophanyl-tRNA(Trp)  (cytosol)
   Genes: trpS [EcSMS35_3660]

21. tyrosyl-tRNA synthetase, EC 6.1.1.1
   ATP + tRNA(Tyr) + L-Tyrosine → AMP + Diphosphate + L-Tyrosyl-tRNA(Tyr)  (cytosol)
   Genes: tyrS [EcSMS35_1562]

22. Valyl-tRNA synthetase, EC 6.1.1.9
   ATP + tRNA(Val) + L-Valine → AMP + Diphosphate + L-Valyl-tRNA(Val)  (cytosol)
   Genes: valS [EcSMS35_4738]

Genes: alaS, argS, asnS, aspS, cysS, fmt, glnS, glyS, glyQ, hisS, ileS, leuS, lysS, metG, pheT, pheS, proS, selA, serS, thrS, trpS, tyrS, valS

Subsystem: tRNA charging